Purine synthesis in Finegoldia magna SY403409CC001050417
Subsystem of AGORA2 Finegoldia magna SY403409CC001050417, a genome-scale metabolic model of Finegoldia magna SY403409CC001050417, version 2.01. It holds 10 reactions and 8 genes.

- N6-(1,2-Dicarboxyethyl)-AMP ⇌ AMP + Fumarate in the cytosol. adenylsuccinate lyase (EC 4.3.2.2), encoded by HMPREF9489_RS00540.
- (S)-2-[5-Amino-1-(5-phospho-D-ribosyl)imidazole-4-carboxamido]succinate ⇌ 5-Amino-1-(5-Phospho-D-ribosyl)imidazole-4-carboxamide + Fumarate in the cytosol. adenylosuccinate lyase (EC 4.3.2.2), encoded by HMPREF9489_RS00540.
- 10-Formyltetrahydrofolate + 5-Amino-1-(5-Phospho-D-ribosyl)imidazole-4-carboxamide ⇌ 5-Formamido-1-(5-phospho-D-ribosyl)imidazole-4-carboxamide + 5,6,7,8-Tetrahydrofolate in the cytosol. Phosphoribosylaminoimidazolecarboxamide Formyltransferase (EC 2.1.2.3), encoded by 866779.4.109_12.peg.
- H2O + IMP ⇌ 5-Formamido-1-(5-phospho-D-ribosyl)imidazole-4-carboxamide in the cytosol. IMP Cyclohydrolase (EC 2.1.2.3, 3.5.4.10), encoded by 866779.4.109_12.peg.
- L-glutamine + H2O + 5-Phospho-alpha-D-ribose 1-diphosphate → L-glutamate + Diphosphate + 5-Phospho-beta-D-ribosylamine in the cytosol. Glutamine Phosphoribosyldiphosphate Amidotransferase (EC 2.4.2.14), encoded by 866779.4.111.peg.
- ATP + Glycine + 5-Phospho-beta-D-ribosylamine → ADP + N1-(5-Phospho-D-ribosyl)glycinamide + H+ + phosphate in the cytosol. phosphoribosylglycinamide synthetase (EC 6.3.4.13), encoded by 866779.4.108.peg.
- 10-Formyltetrahydrofolate + N1-(5-Phospho-D-ribosyl)glycinamide → N2-Formyl-N1-(5-phospho-D-ribosyl)glycinamide + H+ + 5,6,7,8-Tetrahydrofolate in the cytosol. phosphoribosylglycinamide formyltransferase, irreversible (EC 2.1.2.2), encoded by 866779.4.110_3.peg.
- ATP + 2-(Formamido)-N1-(5-phospho-D-ribosyl)acetamidine → ADP + 5-amino-1-(5-phospho-D-ribosyl)imidazole + 2 H+ + phosphate in the cytosol. phosphoribosylaminoimidazole synthase (EC 6.3.3.1), encoded by 866779.4.794_8.peg.
- 5-amino-1-(5-phospho-D-ribosyl)imidazole + ATP + Bicarbonate → 5-amino-1-(5-phospho-D-ribosyl)imidazole-4-carboxylate + ADP + H+ + phosphate in the cytosol. Phosphoribosylaminoimidazole carboxylase (EC 4.1.1.21), encoded by 866779.4.795_22.peg.
- 5-amino-1-(5-phospho-D-ribosyl)imidazole-4-carboxylate + L-aspartate + ATP → (S)-2-[5-Amino-1-(5-phospho-D-ribosyl)imidazole-4-carboxamido]succinate + ADP + H+ + phosphate in the cytosol. phosphoribosylaminoimidazolesuccinocarboxamide synthase (EC 6.3.2.6), encoded by 866779.4.112_10.peg.